One subsystem of SRR9274872.asm1 (Gibbons-Lab/2021_microbiome_course_data), a genome-scale metabolic model of an organism or community that the file does not name: 17 reactions and 12 genes.
The model file names no subsystems; reactions are grouped by the subsystem or pathway that their identifiers have in BiGG, VMH, KEGG or MetaCyc, so a group may be only a fragment of its pathway.

1. Tetrahydrodipicolinate acetyltransferase, EC 2.3.1.-, 2.3.1.89
   Acetyl-CoA + H2O + 2,3,4,5-Tetrahydrodipicolinate ⇌ N Acetyl L 2 amino 6 oxopimelate + CoA  (cytosol)
   Genes: k141_35_66

2. Acetyl L L diaminopimelate aminotransferase
   N Acetyl L 2 amino 6 oxopimelate + L-Glutamate → N6 Acetyl LL 2 6 diaminopimelate + 2-Oxoglutarate  (cytosol)
   Genes: k141_64_28

3. N6 acetyl LL 2 6 diaminoheptanedioate amidohydrolase
   N6 Acetyl LL 2 6 diaminopimelate + H2O ⇌ LL-2,6-Diaminoheptanedioate + Acetate  (cytosol)

4. Histidinol phosphate transaminase, EC 2.6.1.9
   L-Glutamate + 3-(Imidazol-4-yl)-2-oxopropyl phosphate ⇌ 2-Oxoglutarate + L-Histidinol phosphate  (cytosol)
   Genes: k141_47_16

5. Dihydroxy acid dehydratase  2 3 dihydroxy 3 methylpentanoate
   (R)-2,3-Dihydroxy-3-methylpentanoate → R 2 Oxo 3 methylpentanoate + H2O  (cytosol)
   Genes: k141_109_61

6. Isoleucine dehydrogenase, EC 1.4.1.20, 1.4.1.9
   H2O + L-Isoleucine + NAD+ ⇌ R 2 Oxo 3 methylpentanoate + H+ + NADH + Ammonium  (cytosol)

7. Imidazole glycerol 3 phosphate synthase, EC 2.4.2.-, 4.1.3.-
   L-Glutamine + 5-[(5-phospho-1-deoxyribulos-1-ylamino)methylideneamino]-1-(5-phosphoribosyl)imidazole-4-carboxamide → 5-Amino-1-(5-Phospho-D-ribosyl)imidazole-4-carboxamide + D-erythro-1-(Imidazol-4-yl)glycerol 3-phosphate + L-Glutamate + H+  (cytosol)
   Genes: k141_99_24 or (k141_99_24 and k141_99_26)

8. Imidazolonepropionase, EC 3.5.2.7
   4-Imidazolone-5-propanoate + H2O → N-Formimidoyl-L-glutamate  (cytosol)
   Genes: k141_11_22

9. L methionine S oxide reductase  trdrd, EC 1.8.4.13, 1.8.4.14
   L Methionine S oxide + Reduced thioredoxin → H2O + L-Methionine + Oxidized thioredoxin  (cytosol)
   Genes: k141_172_32

10. L methionine R oxide  H2O2
   Hydrogen peroxide + L-Methionine → H2O + L methionine R oxide  (cytosol)
   Genes: k141_172_32

11. L methionine R oxide reductase  trdrd
   L methionine R oxide + Reduced thioredoxin → H2O + L-Methionine + Oxidized thioredoxin  (cytosol)
   Genes: k141_172_32

12. Phosphoribosyl AMP cyclohydrolase, EC 3.5.4.19
   H2O + 1-(5-Phosphoribosyl)-AMP → 1-(5-Phosphoribosyl)-5-[(5-phosphoribosylamino)methylideneamino]imidazole-4-carboxamide  (cytosol)
   Genes: k141_99_23

13. 5 deoxyribos 5 ylhomocysteinase, EC 4.4.1.21
   H2O + S-Ribosyl-L-homocysteine → L-Homocysteine + D-Ribose  (cytosol)

14. Sulfinoalanine decarboxylase, EC 4.1.1.15, 4.1.1.29
   L-Cysteate + H+ → CO2 + Taurine  (cytosol)

15. O succinylhomoserine lyase  methanethiol, EC 4.2.99.9
   Methanethiol + O-Succinyl-L-homoserine → H+ + L-Methionine + Succinate  (cytosol)
   Genes: k141_160_2

16. Tryptophanase  L cysteine, EC 4.4.1.1, 4.4.1.28, 4.4.1.8
   L-Cysteine + H2O → Hydrogen sulfide + Ammonium + Pyruvate  (cytosol)
   Genes: k141_64_56

17. 2 keto 4 methylthiobutyrate transamination
   2-keto-4-methylthiobutyrate + L-Aspartate → L-Methionine + Oxaloacetate  (cytosol)
   Genes: k141_58_65

Genes: k141_35_66, k141_64_28, k141_109_61, k141_47_16, k141_99_24, k141_99_26, k141_11_22, k141_172_32, k141_99_23, k141_160_2, k141_64_56, k141_58_65

Subsystem: Amino acids and related molecules